sucrose biosynthesis III in an organism or community that the file does not name
Subsystem of Rectum.out.p_ctg.gfa.seq.fa.len.circular.fa.121 (ParkinsonLab/ChickenGIT_modeling), a genome-scale metabolic model of an organism or community that the file does not name. It holds 4 reactions and 1 gene.

1. D-glucose-6-phosphate aldose-ketose-isomerase (rxn00558_c0), EC 5.3.1.9
   D-glucose-6-phosphate <-> D-fructose-6-phosphate  (cytosol)
   Genes: Rectum_out_p_ctg_gfa_seq_fa_len_circular_654085_652835

2. beta-D-Glucose 6-phosphate ketol-isomerase (rxn02380_c0), EC 5.3.1.9
   beta-D-Glucose 6-phosphate <-> D-fructose-6-phosphate  (cytosol)
   Genes: Rectum_out_p_ctg_gfa_seq_fa_len_circular_654085_652835

3. alpha-D-Glucose 6-phosphate ketol-isomerase (rxn01977_c0), EC 5.3.1.9
   D-glucose-6-phosphate <-> beta-D-Glucose 6-phosphate  (cytosol)
   Genes: Rectum_out_p_ctg_gfa_seq_fa_len_circular_654085_652835

4. alpha-D-Glucose 6-phosphate ketol-isomerase (rxn15364_c0), EC 5.3.1.9
   6-O-phosphonato-alpha-D-glucopyranose <-> 6-O-phosphonato-beta-D-fructofuranose  (cytosol)
   Genes: Rectum_out_p_ctg_gfa_seq_fa_len_circular_654085_652835